Organism: Mitsuokella jalaludinii DSM 13811
Category: Metabolite Pathway / Metabolic
Propagated by homology from SMP0290490

Description:
The benzoate degradation pathway involves the conversion of benzoate into intermediates that can enter central metabolic pathways such as the TCA cycle. This process is mediated by the catBCIJFD operon, which encodes enzymes responsible for the ortho-cleavage pathway of catechol, a key intermediate in benzoate catabolism. The catBCIJFD operon is made up of 6 genes (catB, catC, catI, catJ, catF and catD). It is regulated by two genes outside of the operon - CatM and an adjacent gene, benM, which encode LysR-type transcriptional regulators that can act both as activators and repressors of the catBCIJFD operon. cis,cis-muconate (CCM), produced from catechol ring cleavage, interacts with the LysR-type transcriptional regulator, to activate expression catBCIJFD operon. catB encodes Muconate cycloisomerase 1, an enzyme that converts cis,cis-muconate (a product of catechol cleavage) into muconolactone, catC encodes Muconolactone Delta-isomerase, which converts muconolactone into beta-ketoadipate enol-lactone, catD encodes β-ketoadipate enol-lactone hydrolase II also referred to as 3-oxoadipate enol-lactonase 2, which catalyzes the formation of beta-ketoadipate from beta-ketoadipate enol-lactone, catI and catJ encode 3-oxoadipate CoA-transferase subunit A and 3-oxoadipate CoA-transferase subunit B, which catalyze conversion of beta-ketoadipate to beta-ketoadipyl-CoA and lastly, catF encodes Beta-ketoadipyl-CoA thiolase, which converts beta-ketoadipyl-CoA into Succinyl-CoA and Acetyl-CoA which can then enter the TCA cycle.

Pathway: Benzoate degradation (catBCIJFD Operon activation) (SMP0536916)